Pseudomonas aeruginosa UCBPP-PA14 (sidrho/Capstone-modeling): Oxidative phosphorylation
Organism: Pseudomonas aeruginosa UCBPP-PA14
19 reactions and 44 genes.

- FADH2 + Ubiquinone-8 → FAD + Ubiquinol-8 in the cytosol. succinate dehyrdogenase, encoded by sdhA [PA14_44030] and sdhB [PA14_44020] and sdhC [PA14_44060] and sdhD [PA14_44050]. *JAB 06/27/14 - correct cofactors according to Fuhrer and Sauer; *PY 06/11/14 Changed rightarrow to rightarrow *JAB 04/16/14 - fixed ub8 ref; ASB 03/24/14 - tentative subsystem assignment; JAB 01/31/14 - switched reaction directionality according to MetaCyc, kind of a weird way to incorporate ubiquinone into succinate dehydrogenase
- NADH [cytosol] + 5 H+ [cytosol] + Ubiquinone-8 [cytosol] → NAD [cytosol] + Ubiquinol-8 [cytosol] + 4 H+ [periplasm]. NADH dehydrogenase (ubiquinone-8 & 5 protons) (EC 1.6.5.3), encoded by nuoA [PA14_30020] and nuoB [PA14_30010] and nuoD [PA14_29990] and nuoE [PA14_29980] and nuoF [PA14_29970] and nuoG [PA14_29940] and nuoH [PA14_29930] and nuoI [PA14_29920] and nuoJ [PA14_29900] and nuoK [PA14_29890] and nuoL [PA14_29880] and nuoM [PA14_29860] and nuoN [PA14_29850]. *DDP 05/21/20 - moved extracellular hydrogen to periplasm to resolve ATP synthase loop; *JAB 04/16/14 - fixed ub8 ref; JAB 01/31/14 - switched reaction directionality to match MetaCyc
- NADH [cytosol] + 5 H+ [cytosol] + Ubiquinone-9 [cytosol] → Ubiquinol-9 [cytosol] + NAD [cytosol] + 4 H+ [periplasm]. NADH dehydrogenase (ubiquinone-9 & 5 protons), encoded by nuoA [PA14_30020] and nuoB [PA14_30010] and nuoD [PA14_29990] and nuoE [PA14_29980] and nuoF [PA14_29970] and nuoG [PA14_29940] and nuoH [PA14_29930] and nuoI [PA14_29920] and nuoJ [PA14_29900] and nuoK [PA14_29890] and nuoL [PA14_29880] and nuoM [PA14_29860] and nuoN [PA14_29850]. *DDP 05/21/20 - moved extracellular hydrogen to periplasm to resolve ATP synthase loop; *PY 06/11/14 Changed leqrightarrow to rightarrow *JAB 04/16/14 - ub8gequb9 fix; JAB 01/31/14 - switched reaction directionality to match MetaCyc
- NADH [cytosol] + Ubiquinone-8 [cytosol] + 4.5 H+ [cytosol] → NAD [cytosol] + Ubiquinol-8 [cytosol] + 3.5 H+ [extracellular]. NADH dehydrogenase (ubiquinone-8 & 3.5 protons) (EC 1.6.5.3), encoded by nuoN [PA14_29850] and nuoM [PA14_29860] and nuoL [PA14_29880] and nuoK [PA14_29890] and nuoJ [PA14_29900] and nuoI [PA14_29920] and nuoH [PA14_29930] and nuoG [PA14_29940] and nuoF [PA14_29970] and nuoE [PA14_29980] and nuoD [PA14_29990] and nuoB [PA14_30010] and nuoA [PA14_30020]. *JAB 06/27/14 - not sure why this reaction was included (rxn13726 performs same function), and decimals for 4.5 geq 3.5 nadh geq nad seem to have disappeared, so closing; Changed to irrev Closed in the default model.
- NADH + H+ + Ubiquinone-8 → NAD + Ubiquinol-8 in the cytosol. NADH dehydrogenase (ubiquinone-8 ) (EC 1.6.5.3, 1.6.5.8, 1.6.5.9), encoded by ndh [PA14_58870] or PA14_65760. *PY 06/11/14 Changed rightarrow to rightarrow *JAB 04/16/14 - fixed ub8 ref; JAB 01/31/14 - switched reaction directionality to match MetaCyc
- NADH + H+ + Ubiquinone-9 → Ubiquinol-9 + NAD in the cytosol. NADH dehydrogenase (ubiquinone-9 ) (EC 1.6.5.3, 1.6.5.8, 1.6.5.9), encoded by ndh [PA14_58870] or PA14_65760. *PY 06/11/14 Changed rightarrow to rightarrow *JAB 04/16/14 - ub8gequb9 fix; JAB 01/31/14 - switched reaction directionality to match MetaCyc
- NADPH + Q ⇌ NADP + semiquinone-8 in the cytosol. quinone oxidoreductase, encoded by qor [PA14_00250].
- NADP + H+ + ferrodoxin (reduced form 4:2) ⇌ NADPH + ferrodoxin (oxidized form 4:2) in the cytosol. ferredoxin-NADP reductase (EC 1.18.1.2), encoded by fpr [PA14_20140].
- NADPH + H+ + Ubiquinone-8 → NADP + Ubiquinol-8 in the cytosol. NADPH Quinone Reductase (Ubiquinone-8) (EC 1.6.5.2, 1.6.99.6), encoded by PA14_65760. *PY 06/11/14 Changed rightarrow to rightarrow *JAB 04/16/14 - fixed ub8 ref; ASB 03/25/14 - tentative subsystem assignment; JAB 01/31/14 - switched reaction directionality to match MetaCyc
- NADPH + H+ + Ubiquinone-9 → Ubiquinol-9 + NADP in the cytosol. NADPH quinone oxidoreductase (EC 1.6.5.2), encoded by PA14_48440 or PA14_51990 or PA14_65760. *DDP 2/17/20 - replaced rJB00265 with seed rxn36840. Same reaction. Updated GPR to include PA14_48440 and PA14_51990 associated with EC. *PY 06/11/14 Changed rightarrow to rightarrow *JAB 04/16/14 - ub8gequb9 fix; ASB 03/25/14 - tentative subsystem assignment; JAB 01/31/14 - switched reaction directionality to match MetaCyc
- 0.5 O2 [cytosol] + 2.5 H+ [cytosol] + Ubiquinol-8 [cytosol] → H2O [cytosol] + 2.5 H+ [extracellular] + Ubiquinone-8 [cytosol]. cytochrome oxidase bo3 (ubiquinol-8: 2.5 protons), encoded by cyoA [PA14_47210] and cyoB [PA14_47190] and cyoC [PA14_47180] and cyoD [PA14_47160] and cyoE [PA14_47150]. *PY 06/11/14 Changed rightarrow to rightarrow *JAB 04/16/14 - fixed ub8 ref;
- Ubiquinol-9 [cytosol] + 0.5 O2 [cytosol] + 2.5 H+ [cytosol] → H2O [cytosol] + 2.5 H+ [extracellular] + Ubiquinone-9 [cytosol]. cytochrome oxidase bo3 (ubiquinol-9: 2.5 protons), encoded by cyoA [PA14_47210] and cyoB [PA14_47190] and cyoC [PA14_47180] and cyoD [PA14_47160] and cyoE [PA14_47150]. *PY 06/11/14 Changed rightarrow to rightarrow *JAB 04/16/14 - ub8gequb9 fix;
- Glycerol-3-phosphate + Ubiquinone-8 → Glycerone-phosphate + Ubiquinol-8 in the cytosol. glycerol-3-phosphate dehydrogenase (ubiquinone-8) (EC 1.1.5.3), encoded by glpD2 [PA14_24950] or glpD [PA14_17930]. *PY 06/11/14 Changed rightarrow to rightarrow *JAB 04/16/14 - fixed ub8 ref, changed reaction direction based on MetaCyc
- Glycerol-3-phosphate + Ubiquinone-9 → Ubiquinol-9 + Glycerone-phosphate in the cytosol. glycerol-3-phosphate dehydrogenase (ubiquinone-9) (EC 1.1.5.3), encoded by glpD2 [PA14_24950] or glpD [PA14_17930]. *DDP 2/17/20 - replaced rJB00260 with seed rxn37440. Same reaction *PY 06/11/14 Changed rightarrow to rightarrow *JAB 04/16/14 - ub8gequb9 fix, changed reaction direction based on MetaCyc
- ADP [cytosol] + Phosphate [cytosol] + 4 H+ [periplasm] ⇌ H2O [cytosol] + ATP [cytosol] + 3 H+ [cytosol]. ATP synthase (four protons for one ATP) (EC 3.6.3.14), encoded by atpA [PA14_73260] and atpB [PA14_73310] and atpC [PA14_73230] and atpD [PA14_73240] and atpE [PA14_73300] and atpF [PA14_73290] and atpG [PA14_73250] and atpH [PA14_73280] and atpI [PA14_73320]. *DDP 05/21/20 - moved extracellular hydrogen to periplasm to resolve ATP synthase loop; *JAB 02/19/14 - removed PA1104 or PA1697 isozymes from ATP synthase operon
- H2O + PPi → 2 Phosphate + H+ in the cytosol. Inorganic diphosphatase (EC 3.6.1.1), encoded by ppa [PA14_11690]. *PY 06/11/14 Changed number of H+ in products from 2 to 1 to fix mass imbalance.
- 2 H+ [cytosol] + 2 Cytochrome c3+ [cytosol] + Ubiquinol-8 [cytosol] ⇌ 2 Cytochrome c2+ [cytosol] + Ubiquinone-8 [cytosol] + 4 H+ [periplasm]. cytochrome-c reductase (ubiquinone) (EC 1.10.2.2), encoded by PA14_57570 and PA14_57560 and PA14_57540. *DDP 05/21/20 - moved extracellular hydrogen to periplasm to resolve ATP synthase loop; *JAB 04/16/14 - fixed ub8 ref;
- Ubiquinol-9 [cytosol] + 2 H+ [cytosol] + 2 Cytochrome c3+ [cytosol] ⇌ 2 Cytochrome c2+ [cytosol] + Ubiquinone-9 [cytosol] + 4 H+ [periplasm]. cytochrome-c reductase (ubiquinone) (EC 1.10.2.2), encoded by PA14_57570 and PA14_57560 and PA14_57540. *DDP 05/21/20 - moved extracellular hydrogen to periplasm to resolve ATP synthase loop; *JAB 04/16/14 - ub8gequb9 fix;
- H2O2 + 2 H+ + 2 Cytochrome c2+ ⇌ 2 H2O + 2 Cytochrome c3+ in the cytosol. Ferrocytochrome-c:hydrogen-peroxide oxidoreductase (EC 1.11.1.5), encoded by ccpR [PA14_60700].

Genes: sdhA, sdhB, sdhC, sdhD, nuoA, nuoB, nuoD, nuoE, nuoF, nuoG, nuoH, nuoI, nuoJ, nuoK, nuoL, nuoM, nuoN, ndh, PA14_65760, qor, fpr, PA14_48440, PA14_51990, cyoA, cyoB, cyoC, cyoD, cyoE, glpD2, glpD, PA14_57570, PA14_57560, PA14_57540, atpA, atpB, atpC, atpD, atpE, atpF, atpG, atpH, atpI, ppa, ccpR